D-Glutamine and D-glutamate metabolism in Campylobacter jejuni subsp. jejuni M129
Subsystem of 1349827.3 (emmamglass/PATHGENN), a genome-scale metabolic model of Campylobacter jejuni subsp. jejuni M129. It holds 3 reactions and 3 genes.
The model file names no subsystems; reactions are grouped by the subsystem or pathway that their identifiers have in BiGG, VMH, KEGG or MetaCyc, so a group may be only a fragment of its pathway.
Gene identifiers with a prefix, such as cjx:BN867_10480, appear to be sequence matches in KEGG and can belong to other species.

- UDP-MurNAc + ATP + L-Alanine -> UDP-N-acetylmuramoyl-L-alanine + ADP + Phosphate + H+ in the cytosol. UDP-N-acetylmuramate:L-alanine ligase (ADP-forming) (EC 6.3.2.8), encoded by cjx:BN867_10480.
- UDP-N-acetylmuramoyl-L-alanine + ATP + D-Glutamate -> UDP-N-acetylmuramoyl-L-alanyl-D-glutamate + ADP + Phosphate + H+ in the cytosol. UDP-N-acetylmuramoyl-L-alanine:D-glutamate ligase(ADP-forming) (EC 6.3.2.9), encoded by cjl:PJ17_02125.
- L-Glutamate <-> D-Glutamate in the cytosol. Glutamate Racemase (EC 5.1.1.3), encoded by cjl:PJ17_08610.

Genes: cjx:BN867_10480, cjl:PJ17_02125, cjl:PJ17_08610